One subsystem of agita_genomic (mishakula-group/Dechloromonas_agitata_GSM), a genome-scale metabolic model of an organism or community that the file does not name: 5 reactions and 6 genes.

1. 4-hydroxy-4-methyl-2-oxoglutarate pyruvate-lyase (pyruvate-forming), EC 4.1.3.17
   Parapyruvate ⇌ 2 Pyruvate-c0  (cytosol)
   Genes: NZ_KI912532_1_3464322_3464807
   KEGG R00008; MetaNetX MNXR106336

2. 4-carboxy-4-hydroxy-2-oxoadipate oxaloacetate-lyase (pyruvate-forming), EC 4.1.3.17
   4-Carboxy-4-hydroxy-2-oxoadipate ⇌ Pyruvate-c0 + Oxaloacetate-c0  (cytosol)
   Genes: NZ_KI912532_1_3464322_3464807
   KEGG R00350; MetaNetX MNXR106486

3. oxaloacetate carboxy-lyase (pyruvate-forming), EC 1.1.1.40
   H+-c0 + Oxaloacetate-c0 → CO2-c0 + Pyruvate-c0  (cytosol)
   Genes: NZ_KI912532_1_1171643_1172845 or NZ_KI912532_1_247539_246334 or NZ_KI912532_1_3464322_3464810
   KEGG R00217; MetaNetX MNXR102097

4. 4-oxalcitromalate aldolase, EC 4.1.3.17
   4-oxalcitromalate-c0 ⇌ Pyruvate-c0 + Oxaloacetate-c0  (cytosol)
   Genes: NZ_KI912532_1_3464322_3464807

5. 5-carboxymethyl-2-hydroxymuconic-semialdehyde:NAD+ oxidoreductase, EC 1.2.1.60
   H2O-c0 + NAD-c0 + 5-Carboxymethyl-2-hydroxymuconic semialdehyde-c0 ⇌ 2 H+-c0 + NADH-c0 + 5-Carboxymethyl-2-hydroxymuconate-c0  (cytosol)
   Genes: NZ_KI912532_1_1338042_1336603 or NZ_KI912532_1_1972421_1970919
   KEGG R04418; MetaNetX MNXR94997

Subsystem: protocatechuate degradation I (meta-cleavage pathway)